One subsystem of AGORA2 Staphylococcus epidermidis VCU109, a genome-scale metabolic model of Staphylococcus epidermidis VCU109, version 2.01: 176 reactions and 69 genes (part 2 of 2).

90. isohexadecanoyl-1-acylglycerol-3-phosphate O-acyltransferase, EC 2.3.1.51
   1-isohexadecanoyl-sn-glycerol 3-phosphate (14-methyl-pentadecanoyl, iso-C16) + fa6coa,Iso-C16:0 CoA Isohexadecanoyl-CoA => Coenzyme A + proton + 1,2-diisohexadecanoyl-sn-glycerol 3-phosphate (14-methyl-pentadecanoyl, iso-C16)  (cytosol)
   Genes: EQW00_RS05675 or SEVCU107_RS02835

91. isohexadecanoyl-phosphatidate cytidylyltransferase, EC 2.7.7.41
   CTP + proton + 1,2-diisohexadecanoyl-sn-glycerol 3-phosphate (14-methyl-pentadecanoyl, iso-C16) => CDP-1,2-diisohexadecanoylglycerol (14-methyl-pentadecanoyl, iso-C16) + Diphosphate  (cytosol)
   Genes: EQW00_RS07940 or SEVCU107_RS07230

92. isohexadecanoyl-CDPdiacylglycerolsn-glycerol-3-phosphate 3-phosphatidyltransferase, EC 2.7.8.5
   CDP-1,2-diisohexadecanoylglycerol (14-methyl-pentadecanoyl, iso-C16) + Glycerol 3-phosphate => CMP + proton + Phosphatidylglycerophosphate (14-methylpentadecanoyl, iso-C16)  (cytosol)
   Genes: WP_002439546.1 or SEVCU107_RS07340

93. isoheptadecanoyl-glycerol-3-phosphate O-acyltransferase, EC 2.3.1.15
   Glycerol 3-phosphate + fa11coa, Iso-C17:0 CoA Isoheptadecanoyl-CoA => 1-isoheptadecanoyl-sn-glycerol 3-phosphate (15-methyl-hexadecanoyl, iso-C17) + Coenzyme A  (cytosol)
   Genes: plsY or (SEVCU107_RS07075 and SEVCU107_RS09495)

94. isoheptadecanoyl-1-acylglycerol-3-phosphate O-acyltransferase, EC 2.3.1.51
   1-isoheptadecanoyl-sn-glycerol 3-phosphate (15-methyl-hexadecanoyl, iso-C17) + fa11coa, Iso-C17:0 CoA Isoheptadecanoyl-CoA => Coenzyme A + 1,2-diisoheptadecanoyl-sn-glycerol 3-phosphate (15-methyl-hexadecanoyl, iso-C17)  (cytosol)
   Genes: EQW00_RS05675 or SEVCU107_RS02835

95. isoheptadecanoyl-phosphatidate cytidylyltransferase, EC 2.7.7.41
   CTP + proton + 1,2-diisoheptadecanoyl-sn-glycerol 3-phosphate (15-methyl-hexadecanoyl, iso-C17) => CDP-1,2-diisoheptadecanoylglycerol (15-methyl-hexadecanoyl, iso-C17) + Diphosphate  (cytosol)
   Genes: EQW00_RS07940 or SEVCU107_RS07230

96. isoheptadecanoyl-CDPdiacylglycerolsn-glycerol-3-phosphate 3-phosphatidyltransferase, EC 2.7.8.5
   CDP-1,2-diisoheptadecanoylglycerol (15-methyl-hexadecanoyl, iso-C17) + Glycerol 3-phosphate => CMP + proton + Phosphatidylglycerophosphate (15-methyl-hexadecanoyl, iso-C17)  (cytosol)
   Genes: SEVCU107_RS07340 or WP_002439546.1

97. isoheptadecanoyl-Phosphatidylglycerophosphate phosphohydrolase, EC 3.1.3.27
   Water + Phosphatidylglycerophosphate (15-methyl-hexadecanoyl, iso-C17) => Phosphatidylglycerol (15-methyl-hexadecanoyl, iso-C17) + hydrogenphosphate  (cytosol)

98. isoheptadecanoyl-CDPdiacylglycerol-serine O-phosphatidyltransferase, EC 2.7.8.8
   CDP-1,2-diisoheptadecanoylglycerol (15-methyl-hexadecanoyl, iso-C17) + L-serine => CMP + proton + Phosphatidylserine (15-methyl-hexadecanoyl, iso-C17)  (cytosol)

99. isoheptadecanoyl-phosphatidylserine decarboxylase, EC 4.1.1.65
   proton + Phosphatidylserine (15-methyl-hexadecanoyl, iso-C17) => Carbon dioxide + Phosphatidylethanolamine (15-methyl-hexadecanoyl, iso-C17)  (cytosol)

100. isoheptadecanoyl-phosphatidic acid phosphatase, EC 3.1.3.4
   Water + 1,2-diisoheptadecanoyl-sn-glycerol 3-phosphate (15-methyl-hexadecanoyl, iso-C17) => 1,2-Diisoheptadecanoyl-sn-glycerol + hydrogenphosphate  (cytosol)

101. isoheptadecanoyl-Diacylglycerol kinase, EC 2.7.1.107
   1,2-Diisoheptadecanoyl-sn-glycerol + ATP => ADP + proton + 1,2-diisoheptadecanoyl-sn-glycerol 3-phosphate (15-methyl-hexadecanoyl, iso-C17)  (cytosol)
   Genes: WP_002440082.1 or SEVCU107_RS05245 or WP_001830377.1

102. glycerol-3-phosphate cytidylyltransferase, EC 2.7.7.39
   CTP + Glycerol 3-phosphate + proton => CDPglycerol + Diphosphate  (cytosol)
   Genes: SEVCU107_RS08515 or tagD

103. Glycerol-3-Phosphate Dehydrogenase (NAD), EC 1.1.1.94
   Glycerol 3-phosphate + Nicotinamide adenine dinucleotide <=> Dihydroxyacetone phosphate + proton + Nicotinamide adenine dinucleotide - reduced  (cytosol)
   Genes: SEVCU107_RS05665 or SEVCU107_RS05665

104. Alkaline Phosphatase, EC 3.1.3.1
   Dihydroxyacetone phosphate + Water => glycerone + hydrogenphosphate  (cytosol)
   Genes: SEVCU107_RS09245 or uptA or WP_002437984.1

105. glycerol-3-phosphate dehydrogenase (NADP), EC 1.1.1.94
   Glycerol 3-phosphate + Nicotinamide adenine dinucleotide phosphate => Dihydroxyacetone phosphate + proton + Nicotinamide adenine dinucleotide phosphate - reduced  (cytosol)
   Genes: SEVCU107_RS05665 or SEVCU107_RS05665

106. glycerol-3-phosphate dehydrogenase (ubiquinone-8), EC 1.1.99.5
   Glycerol 3-phosphate + Ubiquinone-8 => Dihydroxyacetone phosphate + Ubiquinol-8  (cytosol)
   Genes: WP_002439581.1 or SEVCU107_RS07430

107. glycerol-3-phosphate dehydrogenase (menaquinone-8), EC 1.1.99.5
   Glycerol 3-phosphate + Menaquinone 8 => Dihydroxyacetone phosphate + Menaquinol 8  (cytosol)
   Genes: SEVCU107_RS07430 or WP_002439581.1

108. glycerol-3-phosphate dehydrogenase (demethylmenaquinone-8), EC 1.1.99.5
   2-Demethylmenaquinone 8 + Glycerol 3-phosphate => 2-Demethylmenaquinol 8 + Dihydroxyacetone phosphate  (cytosol)
   Genes: WP_002439581.1 or SEVCU107_RS07430

109. glycerol 3 phosphate dehydrogenase FAD irreversible
   Flavin adenine dinucleotide oxidized + Glycerol 3-phosphate => Dihydroxyacetone phosphate + Flavin adenine dinucleotide reduced  (cytosol)
   Genes: WP_002439581.1 or SEVCU107_RS07430

110. Phosphatidylserine syntase (n-C18:0), EC 2.7.8.8
   CDP-1,2-dioctadecanoylglycerol + L-serine => CMP + proton + phosphatidylserine (dioctadecanoyl, n-C18:0)  (cytosol)

111. Phosphatidylserine decarboxylase (n-C18:0), EC 4.1.1.65
   proton + phosphatidylserine (dioctadecanoyl, n-C18:0) => Carbon dioxide + phosphatidylethanolamine (dioctadecanoyl, n-C18:0)  (cytosol)

112. anteisopentadecanoyl-UDP-glucosyltransferase (monoglucosyl)
   1,2-Dianteisopentadecanoyl-sn-glycerol + UDPglucose <=> proton + Monoglucosyl-1,2 dianteisopentadecanoylglycerol + UDP  (cytosol)
   Genes: SEVCU107_RS00430

113. anteisopentadecanoyl-UDP-glucosyltransferase (diglucosyl)
   Monoglucosyl-1,2 dianteisopentadecanoylglycerol + UDPglucose <=> Diglucosyl-1,2 dianteisopentadecanoylglycerol + proton + UDP  (cytosol)
   Genes: SEVCU107_RS00430

114. N-Acyl-L-amino-acid amidohydrolase
   N-Acyl-L-amino acid + Water <=> R total + proton + L-2-Amino acid  (cytosol)
   Genes: WP_002437925.1 or EQW00_RS01085

115. 1,2-Diacyl-3-beta-D-galactosyl-sn-glycerol acylhydrolase
   D-Galactosyldiacylglycerol + 2 Water <=> Galactosylglycerol + 2 R total + 2 proton  (cytosol)
   Genes: SEVCU107_RS00965 or lip or SEVCU107_RS03785

116. apolipoprotein N acyl transferase, EC 2.3.1.-
   Acetyl-CoA + Water + 2,3,4,5-Tetrahydrodipicolinate <=> N Acetyl L 2 amino 6 oxopimelate + Coenzyme A  (cytosol)
   Genes: 904330.3.2256.peg

117. 6-carboxyhexanoate-CoA ligase, EC 6.2.1.14
   ATP + Coenzyme A + Pimelate => AMP + Pimeloyl-CoA + Diphosphate  (cytosol)

118. CTP:D-fructose-6-phosphate 1-phosphotransferase
   CTP + D-Fructose 6-phosphate <=> CDP + D-Fructose 1,6-bisphosphate + proton  (cytosol)
   Genes: SEVCU107_RS04045 or WP_002456016.1 or SEVCU107_RS04050

119. diacylglycerol kinase (n-C12:0), EC 2.7.1.107
   1,2-Diacyl-sn-glycerol (didodecanoyl, n-C12:0) + ATP => ADP + proton + 1,2-didodecanoyl-sn-glycerol 3-phosphate  (cytosol)
   Genes: WP_001830377.1 or SEVCU107_RS05245 or WP_002440082.1

120. diacylglycerol kinase (n-C14:0), EC 2.7.1.107
   1,2-Diacyl-sn-glycerol (ditetradecanoyl, n-C14:0) + ATP => ADP + proton + 1,2-ditetradecanoyl-sn-glycerol 3-phosphate  (cytosol)
   Genes: WP_002440082.1 or SEVCU107_RS05245 or WP_001830377.1

121. diacylglycerol kinase (n-C14:1), EC 2.7.1.107
   1,2-Diacyl-sn-glycerol (ditetradec-7-enoyl, n-C14:1) + ATP => ADP + proton + 1,2-ditetradec-7-enoyl-sn-glycerol 3-phosphate  (cytosol)
   Genes: WP_001830377.1 or WP_002440082.1 or SEVCU107_RS05245

122. diacylglycerol kinase (n-C16:0), EC 2.7.1.107
   1,2-Diacyl-sn-glycerol (dihexadecanoyl, n-C16:0) + ATP => ADP + proton + 1,2-dihexadecanoyl-sn-glycerol 3-phosphate  (cytosol)
   Genes: WP_002440082.1 or SEVCU107_RS05245 or WP_001830377.1

123. diacylglycerol kinase (n-C16:1), EC 2.7.1.107
   1,2-Diacyl-sn-glycerol (dihexadec-9-enoyl, n-C16:1) + ATP => ADP + proton + 1,2-dihexadec-9-enoyl-sn-glycerol 3-phosphate  (cytosol)
   Genes: WP_001830377.1 or WP_002440082.1 or SEVCU107_RS05245

124. diacylglycerol kinase (n-C18:1), EC 2.7.1.107
   1,2-Diacyl-sn-glycerol (dioctadec-11-enoyl, n-C18:1) + ATP => ADP + proton + 1,2-dioctadec-11-enoyl-sn-glycerol 3-phosphate  (cytosol)
   Genes: WP_001830377.1 or SEVCU107_RS05245 or WP_002440082.1

125. Ethanolamine-Phosphate Cytidylyltransferase, EC 2.7.7.14
   (2-Aminoethyl)phosphonate + CTP + proton => CMP-2-aminoethylphosphonate + Diphosphate  (cytosol)
   Genes: SEVCU107_RS05125

126. Glycerophosphodiester Phosphodiesterase (Glycerophosphocholine), EC 3.1.4.2, 3.1.4.46
   sn-Glycero-3-phosphocholine + Water => Choline + Glycerol 3-phosphate + proton  (cytosol)
   Genes: (WP_002439066.1 or EQW00_RS08535 or SEVCU107_RS05025 or EQW00_RS05705 or SEVCU107_RS02865) or SEVCU107_RS08860

127. Choline dehydrogenase (NADP)
   Choline + Nicotinamide adenine dinucleotide phosphate <=> betaine aldehyde + proton + Nicotinamide adenine dinucleotide phosphate - reduced  (cytosol)
   Genes: SEVCU107_RS08690 or SEVCU107_RS10615 or WP_002470719.1 or EQW00_RS02195 or SEVCU107_RS03210 or WP_001829310.1

128. Choline Kinase, EC 2.7.1.32
   ATP + Choline => ADP + choline phosphate(1-) + proton  (cytosol)
   Genes: WP_002438735.1 or SEVCU107_RS08780

129. Phosphatidylcholine:Sterol O-Acyltransferase, EC 2.3.1.43
   cholesterol + Phosphatidylcholine => lysophosphatidylcholine + cholesterol ester  (cytosol)
   Genes: WP_002456777.1 or SEVCU107_RS08305

130. Lysolecithin 2,3-acylmutase
   2-Acyl-Sn-Glycero-3-Phosphocholine <=> lysophosphatidylcholine  (cytosol)
   Genes: SEVCU107_RS04570 or WP_001829911.1 or SEVCU107_RS01745

131. Lysoplasmalogen Ethanolamine Phosphohydrolase, EC 3.1.4.38
   1-(1-Alkenyl)-Sn-Glycero-3-Phosphoethanolamine + Water => 1-(1-Alkenyl)-Sn-Glycerol + O-phosphonatoethanaminium(1-) + proton  (cytosol)
   Genes: WP_010959371.1

132. Phosphoethanolamine Cytidyltransferase, EC 2.7.7.14
   CTP + O-phosphonatoethanaminium(1-) + proton => CDP-ethanolamine(1-) + Diphosphate  (cytosol)
   Genes: SEVCU107_RS05125

133. Alkyl Acylglycerol Phosphoethanolamine Transferase
   1-alkyl 2-acylglycerol + CDP-ethanolamine(1-) + proton => 1-alkyl 2-acylglycerol 3-phosphoethanolamine + CMP + Water  (cytosol)
   Genes: SEVCU107_RS06840 or mraY

134. S-Adenosyl-L-Methionine:Ethanolamine-Phosphate N-Methyltransferase, EC 2.1.1.103
   S-Adenosyl-L-methionine + O-phosphonatoethanaminium(1-) <=> N-methylethanolaminium phosphate(1-) + S-Adenosyl-L-homocysteine + proton  (cytosol)
   Genes: cobA

135. CTP:N-methylethanolamine-phosphate cytidylyltransferase
   N-methylethanolaminium phosphate(1-) + CTP + proton <=> CDP-N-methylethanolamine + Diphosphate  (cytosol)
   Genes: SEVCU107_RS04015 or EQW00_RS11040

136. anteisopentadecanoyl-Diacylglycerol kinase, EC 2.7.1.107
   1,2-Dianteisopentadecanoyl-sn-glycerol + ATP => ADP + proton + 1,2-dianteisopentadecanoyl-sn-glycerol 3-phosphate (12-methyl-tetradecanoyl, anteiso-C15)  (cytosol)
   Genes: WP_001830377.1 or SEVCU107_RS05245 or WP_002440082.1

137. isohexadecanoyl-Diacylglycerol kinase, EC 2.7.1.107
   1,2-Diisohexadecanoyl-sn-glycerol + ATP => ADP + proton + 1,2-diisohexadecanoyl-sn-glycerol 3-phosphate (14-methyl-pentadecanoyl, iso-C16)  (cytosol)
   Genes: SEVCU107_RS05245 or WP_002440082.1 or WP_001830377.1

138. isopentadecanoyl-Diacylglycerol kinase, EC 2.7.1.107
   1,2-Diisopentadecanoyl-sn-glycerol + ATP => ADP + proton + 1,2-diisopentadecanoyl-sn-glycerol 3-phosphate (13-methyl-tetradecanoyl, iso-C15)  (cytosol)
   Genes: WP_001830377.1 or WP_002440082.1 or SEVCU107_RS05245

139. isotetradecanoyl-Diacylglycerol kinase, EC 2.7.1.107
   1,2-Diisotetradecanoyl-sn-glycerol + ATP => ADP + proton + 1,2-diisotetradecanoyl-sn-glycerol 3-phosphate (12-methyl-tridecanoyl, iso-C14)  (cytosol)
   Genes: WP_002440082.1 or SEVCU107_RS05245 or WP_001830377.1

140. Lysophospholipase L1 (2-acylglycerophosphoethanolamine, n-C12:0), EC 3.1.1.5
   1-Acyl-sn-glycero-3-phosphoethanolamine (n-C12:0) + Water => laurate + sn-Glycero-3-phosphoethanolamine + proton  (cytosol)
   Genes: SEVCU107_RS07435 or SEVCU107_RS02680 or EQW00_RS05520 or WP_001832556.1

141. Glycerophosphodiester phosphodiesterase (Glycerophosphoethanolamine), EC 3.1.4.46
   sn-Glycero-3-phosphoethanolamine + Water => Ethanolamine + Glycerol 3-phosphate + proton  (cytosol)
   Genes: (EQW00_RS05705 or WP_002439066.1 or EQW00_RS08535 or SEVCU107_RS05025 or SEVCU107_RS02865) or SEVCU107_RS08860

142. Lysophospholipase L1 (2-acylglycerophosphoethanolamine, n-C14:0), EC 3.1.1.5
   1-Acyl-sn-glycero-3-phosphoethanolamine (n-C14:0) + Water => sn-Glycero-3-phosphoethanolamine + proton + tetradecanoate (n-C14:0)  (cytosol)
   Genes: SEVCU107_RS02680 or SEVCU107_RS07435 or WP_001832556.1 or EQW00_RS05520

143. Lysophospholipase L1 (2-acylglycerophosphoethanolamine, n-C14:1), EC 3.1.1.5
   1-Acyl-sn-glycero-3-phosphoethanolamine (n-C14:1) + Water => sn-Glycero-3-phosphoethanolamine + proton + tetradecenoate (n-C14:1)  (cytosol)
   Genes: EQW00_RS05520 or WP_001832556.1 or SEVCU107_RS02680 or SEVCU107_RS07435

144. Lysophospholipase L1 (2-acylglycerophosphoethanolamine, n-C16:0), EC 3.1.1.5
   1-Acyl-sn-glycero-3-phosphoethanolamine (n-C16:0) + Water => sn-Glycero-3-phosphoethanolamine + proton + Hexadecanoate (n-C16:0)  (cytosol)
   Genes: WP_001832556.1 or EQW00_RS05520 or SEVCU107_RS07435 or SEVCU107_RS02680

145. Lysophospholipase L1 (2-acylglycerophosphoethanolamine, n-C16:1), EC 3.1.1.5
   1-Acyl-sn-glycero-3-phosphoethanolamine (n-C16:1) + Water => sn-Glycero-3-phosphoethanolamine + proton + Hexadecenoate (n-C16:1)  (cytosol)
   Genes: EQW00_RS05520 or WP_001832556.1 or SEVCU107_RS02680 or SEVCU107_RS07435

146. Lysophospholipase L1 (2-acylglycerophosphoethanolamine, n-C18:0), EC 3.1.1.5
   1-Acyl-sn-glycero-3-phosphoethanolamine (n-C18:0) + Water => sn-Glycero-3-phosphoethanolamine + proton + octadecanoate (n-C18:0)  (cytosol)
   Genes: SEVCU107_RS07435 or SEVCU107_RS02680 or WP_001832556.1 or EQW00_RS05520

147. Lysophospholipase L1 (2-acylglycerophosphoethanolamine, n-C18:1), EC 3.1.1.5
   1-Acyl-sn-glycero-3-phosphoethanolamine (n-C18:1) + Water => sn-Glycero-3-phosphoethanolamine + proton + octadecenoate (n-C18:1)  (cytosol)
   Genes: SEVCU107_RS07435 or SEVCU107_RS02680 or WP_001832556.1 or EQW00_RS05520

148. Lysophospholipase L1 (2-acylglycerophosphoglycerol, n-C12:0), EC 3.1.1.5
   1-Acyl-sn-glycero-3-phosphoglycerol (n-C12:0) + Water => laurate + Glycerophosphoglycerol + proton  (cytosol)
   Genes: WP_001832556.1 or EQW00_RS05520 or SEVCU107_RS02680 or SEVCU107_RS07435

149. Glycerophosphodiester phosphodiesterase (Glycerophosphoglycerol), EC 3.1.4.46
   Glycerophosphoglycerol + Water => Glycerol 3-phosphate + Glycerol + proton  (cytosol)
   Genes: (SEVCU107_RS02865 or WP_002439066.1 or SEVCU107_RS05025 or EQW00_RS08535 or EQW00_RS05705) or SEVCU107_RS08860

150. Lysophospholipase L1 (2-acylglycerophosphoglycerol, n-C14:0), EC 3.1.1.5
   1-Acyl-sn-glycero-3-phosphoglycerol (n-C14:0) + Water => Glycerophosphoglycerol + proton + tetradecanoate (n-C14:0)  (cytosol)
   Genes: EQW00_RS05520 or WP_001832556.1 or SEVCU107_RS07435 or SEVCU107_RS02680

151. Lysophospholipase L1 (2-acylglycerophosphoglycerol, n-C14:1), EC 3.1.1.5
   1-Acyl-sn-glycero-3-phosphoglycerol (n-C14:1) + Water => Glycerophosphoglycerol + proton + tetradecenoate (n-C14:1)  (cytosol)
   Genes: EQW00_RS05520 or WP_001832556.1 or SEVCU107_RS02680 or SEVCU107_RS07435

152. Lysophospholipase L1 (2-acylglycerophosphoglycerol, n-C16:0), EC 3.1.1.5
   1-Acyl-sn-glycero-3-phosphoglycerol (n-C16:0) + Water => Glycerophosphoglycerol + proton + Hexadecanoate (n-C16:0)  (cytosol)
   Genes: EQW00_RS05520 or WP_001832556.1 or SEVCU107_RS07435 or SEVCU107_RS02680

153. Lysophospholipase L1 (2-acylglycerophosphoglycerol, n-C16:1), EC 3.1.1.5
   1-Acyl-sn-glycero-3-phosphoglycerol (n-C16:1) + Water => Glycerophosphoglycerol + proton + Hexadecenoate (n-C16:1)  (cytosol)
   Genes: SEVCU107_RS02680 or SEVCU107_RS07435 or WP_001832556.1 or EQW00_RS05520

154. Lysophospholipase L1 (2-acylglycerophosphoglycerol, n-C18:0), EC 3.1.1.5
   1-Acyl-sn-glycero-3-phosphoglycerol (n-C18:0) + Water => Glycerophosphoglycerol + proton + octadecanoate (n-C18:0)  (cytosol)
   Genes: EQW00_RS05520 or WP_001832556.1 or SEVCU107_RS07435 or SEVCU107_RS02680

155. Lysophospholipase L1 (2-acylglycerophosphoglycerol, n-C18:1), EC 3.1.1.5
   1-Acyl-sn-glycero-3-phosphoglycerol (n-C18:1) + Water => Glycerophosphoglycerol + proton + octadecenoate (n-C18:1)  (cytosol)
   Genes: WP_001832556.1 or EQW00_RS05520 or SEVCU107_RS07435 or SEVCU107_RS02680

156. Lysophospholipase L2 (2-acylglycerophosphotidate, n-C12:0), EC 3.1.1.5
   2-dodecanoyl-sn-glycerol 3-phosphate + Water => laurate + Glycerol 3-phosphate + 2 proton  (cytosol)
   Genes: EQW00_RS05520 or WP_001832556.1 or SEVCU107_RS07435 or SEVCU107_RS02680

157. Lysophospholipase L2 (2-acylglycerophosphotidate, n-C14:0), EC 3.1.1.5
   2-tetradecanoyl-sn-glycerol 3-phosphate + Water => Glycerol 3-phosphate + 2 proton + tetradecanoate (n-C14:0)  (cytosol)
   Genes: EQW00_RS05520 or WP_001832556.1 or SEVCU107_RS02680 or SEVCU107_RS07435

158. Lysophospholipase L2 (2-acylglycerophosphotidate, n-C14:1), EC 3.1.1.5
   2-tetradec-7-enoyl-sn-glycerol 3-phosphate + Water => Glycerol 3-phosphate + 2 proton + tetradecenoate (n-C14:1)  (cytosol)
   Genes: SEVCU107_RS07435 or SEVCU107_RS02680 or WP_001832556.1 or EQW00_RS05520

159. Lysophospholipase L2 (2-acylglycerophosphotidate, n-C16:0), EC 3.1.1.5
   2-hexadecanoyl-sn-glycerol 3-phosphate + Water => Glycerol 3-phosphate + 2 proton + Hexadecanoate (n-C16:0)  (cytosol)
   Genes: WP_001832556.1 or EQW00_RS05520 or SEVCU107_RS02680 or SEVCU107_RS07435

160. Lysophospholipase L2 (2-acylglycerophosphotidate, n-C16:1), EC 3.1.1.5
   2-hexadec-9-enoyl-sn-glycerol 3-phosphate + Water => Glycerol 3-phosphate + 2 proton + Hexadecenoate (n-C16:1)  (cytosol)
   Genes: SEVCU107_RS02680 or SEVCU107_RS07435 or WP_001832556.1 or EQW00_RS05520

161. Lysophospholipase L2 (2-acylglycerophosphotidate, n-C18:0), EC 3.1.1.5
   2-octadecanoyl-sn-glycerol 3-phosphate + Water => Glycerol 3-phosphate + 2 proton + octadecanoate (n-C18:0)  (cytosol)
   Genes: EQW00_RS05520 or WP_001832556.1 or SEVCU107_RS07435 or SEVCU107_RS02680

162. Lysophospholipase L2 (2-acylglycerophosphotidate, n-C18:1), EC 3.1.1.5
   2-octadec-11-enoyl-sn-glycerol 3-phosphate + Water => Glycerol 3-phosphate + 2 proton + octadecenoate (n-C18:1)  (cytosol)
   Genes: SEVCU107_RS02680 or SEVCU107_RS07435 or EQW00_RS05520 or WP_001832556.1

163. Lysophospholipase L2 (2-acylglycerophosphoethanolamine, n-C12:0), EC 3.1.1.5
   2-Acyl-sn-glycero-3-phosphoethanolamine (n-C12:0) + Water => laurate + sn-Glycero-3-phosphoethanolamine + proton  (cytosol)
   Genes: SEVCU107_RS02680 or SEVCU107_RS07435 or WP_001832556.1 or EQW00_RS05520

164. Lysophospholipase L2 (2-acylglycerophosphoethanolamine, n-C14:0), EC 3.1.1.5
   2-Acyl-sn-glycero-3-phosphoethanolamine (n-C14:0) + Water => sn-Glycero-3-phosphoethanolamine + proton + tetradecanoate (n-C14:0)  (cytosol)
   Genes: SEVCU107_RS02680 or SEVCU107_RS07435 or EQW00_RS05520 or WP_001832556.1

165. Lysophospholipase L2 (2-acylglycerophosphoethanolamine, n-C14:1), EC 3.1.1.5
   2-Acyl-sn-glycero-3-phosphoethanolamine (n-C14:1) + Water => sn-Glycero-3-phosphoethanolamine + proton + tetradecenoate (n-C14:1)  (cytosol)
   Genes: SEVCU107_RS02680 or SEVCU107_RS07435 or EQW00_RS05520 or WP_001832556.1

166. Lysophospholipase L2 (2-acylglycerophosphoethanolamine, n-C16:0), EC 3.1.1.5
   2-Acyl-sn-glycero-3-phosphoethanolamine (n-C16:0) + Water => sn-Glycero-3-phosphoethanolamine + proton + Hexadecanoate (n-C16:0)  (cytosol)
   Genes: SEVCU107_RS07435 or SEVCU107_RS02680 or EQW00_RS05520 or WP_001832556.1

167. Lysophospholipase L2 (2-acylglycerophosphoethanolamine, n-C16:1), EC 3.1.1.5
   2-Acyl-sn-glycero-3-phosphoethanolamine (n-C16:1) + Water => sn-Glycero-3-phosphoethanolamine + proton + Hexadecenoate (n-C16:1)  (cytosol)
   Genes: SEVCU107_RS07435 or SEVCU107_RS02680 or EQW00_RS05520 or WP_001832556.1

168. Lysophospholipase L2 (2-acylglycerophosphoethanolamine, n-C18:0), EC 3.1.1.5
   2-Acyl-sn-glycero-3-phosphoethanolamine (n-C18:0) + Water => sn-Glycero-3-phosphoethanolamine + proton + octadecanoate (n-C18:0)  (cytosol)
   Genes: WP_001832556.1 or EQW00_RS05520 or SEVCU107_RS02680 or SEVCU107_RS07435

169. Lysophospholipase L2 (2-acylglycerophosphoethanolamine, n-C18:1), EC 3.1.1.5
   2-Acyl-sn-glycero-3-phosphoethanolamine (n-C18:1) + Water => sn-Glycero-3-phosphoethanolamine + proton + octadecenoate (n-C18:1)  (cytosol)
   Genes: WP_001832556.1 or EQW00_RS05520 or SEVCU107_RS07435 or SEVCU107_RS02680

170. Lysophospholipase L2 (2-acylglycerophosphoglycerol, n-C12:0), EC 3.1.1.5
   2-Acyl-sn-glycero-3-phosphoglycerol (n-C12:0) + Water => laurate + Glycerophosphoglycerol + proton  (cytosol)
   Genes: WP_001832556.1 or EQW00_RS05520 or SEVCU107_RS07435 or SEVCU107_RS02680

171. Lysophospholipase L2 (2-acylglycerophosphoglycerol, n-C14:0), EC 3.1.1.5
   2-Acyl-sn-glycero-3-phosphoglycerol (n-C14:0) + Water => Glycerophosphoglycerol + proton + tetradecanoate (n-C14:0)  (cytosol)
   Genes: WP_001832556.1 or EQW00_RS05520 or SEVCU107_RS02680 or SEVCU107_RS07435

172. Lysophospholipase L2 (2-acylglycerophosphoglycerol, n-C14:1), EC 3.1.1.5
   2-Acyl-sn-glycero-3-phosphoglycerol (n-C14:1) + Water => Glycerophosphoglycerol + proton + tetradecenoate (n-C14:1)  (cytosol)
   Genes: WP_001832556.1 or EQW00_RS05520 or SEVCU107_RS07435 or SEVCU107_RS02680

173. Lysophospholipase L2 (2-acylglycerophosphoglycerol, n-C16:0), EC 3.1.1.5
   2-Acyl-sn-glycero-3-phosphoglycerol (n-C16:0) + Water => Glycerophosphoglycerol + proton + Hexadecanoate (n-C16:0)  (cytosol)
   Genes: WP_001832556.1 or EQW00_RS05520 or SEVCU107_RS07435 or SEVCU107_RS02680

174. Lysophospholipase L2 (2-acylglycerophosphoglycerol, n-C16:1), EC 3.1.1.5
   2-Acyl-sn-glycero-3-phosphoglycerol (n-C16:1) + Water => Glycerophosphoglycerol + proton + Hexadecenoate (n-C16:1)  (cytosol)
   Genes: SEVCU107_RS02680 or SEVCU107_RS07435 or EQW00_RS05520 or WP_001832556.1

175. Lysophospholipase L2 (2-acylglycerophosphoglycerol, n-C18:0), EC 3.1.1.5
   2-Acyl-sn-glycero-3-phosphoglycerol (n-C18:0) + Water => Glycerophosphoglycerol + proton + octadecanoate (n-C18:0)  (cytosol)
   Genes: SEVCU107_RS02680 or SEVCU107_RS07435 or EQW00_RS05520 or WP_001832556.1

176. Lysophospholipase L2 (2-acylglycerophosphoglycerol, n-C18:1), EC 3.1.1.5
   2-Acyl-sn-glycero-3-phosphoglycerol (n-C18:1) + Water => Glycerophosphoglycerol + proton + octadecenoate (n-C18:1)  (cytosol)
   Genes: SEVCU107_RS07435 or SEVCU107_RS02680 or WP_001832556.1 or EQW00_RS05520

Subsystem: Glycerophospholipid metabolism